Glycine and Serine Metabolism in an organism or community that the file does not name
Subsystem of 867_or_mb1_mdr_rdr_dp_mb2_lib_bz_fix (JorgeAEP/JorgeEspejel_MasterThesis), a genome-scale metabolic model of an organism or community that the file does not name. It holds 12 reactions and 15 genes.
The model file names no subsystems; reactions are grouped by the subsystem or pathway that their identifiers have in BiGG, VMH, KEGG or MetaCyc, so a group may be only a fragment of its pathway.

- 4-Hydroxy-L-threonine <=> Glycolaldehyde + Glycine in the cytosol. 4-hydroxy-L-threonine aldolase, no gene assigned.
- L-Serine + 5,6,7,8-Tetrahydrofolate <=> Glycine + H2O + 5,10-Methylenetetrahydrofolate in the cytosol. Glycine hydroxymethyltransferase, reversible (EC 2.1.2.1), encoded by NKCLLO_00294.
- Acetyl-CoA + Glycine <=> L-2-Amino-3-oxobutanoate + CoA in the cytosol. Glycine C-acetyltransferase (EC 2.3.1.29, 2.3.1.37), encoded by NKCLLO_00632 or NKCLLO_01574 or NKCLLO_02684.
- NADP+ + D-Serine <=> 2-Aminomalonate semialdehyde + H+ + NADPH in the cytosol. D-serine dehydrogenase, encoded by NKCLLO_02699 or NKCLLO_04512.
- NADP+ + L-Serine <=> 2-Aminomalonate semialdehyde + H+ + NADPH in the cytosol. L-serine dehydrogenase (EC 1.1.1.276), encoded by NKCLLO_02699 or NKCLLO_03990 or NKCLLO_04512.
- 3-Phospho-D-glycerate + NAD+ => 3-Phosphohydroxypyruvate + H+ + NADH in the cytosol. Phosphoglycerate dehydrogenase (EC 1.1.1.95), encoded by NKCLLO_02834 or NKCLLO_04318.
- 3-Phosphohydroxypyruvate + L-Glutamate => 2-Oxoglutarate + O-Phospho-L-serine in the cytosol. Phosphoserine transaminase (EC 2.6.1.52), encoded by NKCLLO_04319.
- H2O + O-Phospho-L-serine => Phosphate + L-Serine in the cytosol. Phosphoserine phosphatase (L-serine) (EC 3.1.3.3), encoded by NKCLLO_03650.
- L-Serine => Ammonium + Pyruvate in the cytosol. L-serine deaminase (EC 4.3.1.15, 4.3.1.17, 4.3.1.19), encoded by NKCLLO_01451.
- H2O + O2 + Sarcosine => Formaldehyde + Glycine + Hydrogen peroxide in the cytosol. Sarcosine oxidase (EC 1.5.3.1), encoded by NKCLLO_02626.
- D-Serine => Ammonium + Pyruvate in the cytosol. D-serine deaminase (EC 4.3.1.18), encoded by NKCLLO_02654.
- NAD+ + L-Threonine => L-2-Amino-3-oxobutanoate + H+ + NADH in the cytosol. L-threonine dehydrogenase (EC 1.1.1.103), encoded by NKCLLO_03169.

Genes: NKCLLO_02699, NKCLLO_04512, NKCLLO_00294, NKCLLO_00632, NKCLLO_01574, NKCLLO_02684, NKCLLO_03990, NKCLLO_02834, NKCLLO_04318, NKCLLO_04319, NKCLLO_03650, NKCLLO_02626, NKCLLO_02654, NKCLLO_01451, NKCLLO_03169